Biotin metabolism in Hallella bergensis
Subsystem of 242750.0 (lanl/friendlyNets), a genome-scale metabolic model of Hallella bergensis. It holds 5 reactions and 1 gene.
The model file names no subsystems; reactions are grouped by the subsystem or pathway that their identifiers have in BiGG, VMH, KEGG or MetaCyc, so a group may be only a fragment of its pathway.

reaction | equation | compartment | EC | gene rule | PMID
Biotin:CoA ligase (AMP-forming) | BIOT + ATP => PPi + Biotinyl-5-AMP | cytosol | 6.2.1.11, 6.3.4.10, 6.3.4.11 | EFA43486.1 | -
Biotinyl-5'-AMP:apo-[carboxylase] ligase (AMP-forming) | Biotinyl-5-AMP + Apo-[carboxylase] <=> Holo-[carboxylase] + AMP + H+ | cytosol | 6.3.4.10, 6.3.4.11, 6.3.4.15 | EFA43486.1 | -
pimelyl-[acyl-carrier protein] methyl ester hydrolase | H2O + O-[S-(6-methoxycarbonylhexanoyl)pantetheine-4'-phosphoryl]-L-serine(1-) residue => Methanol + 7-Hydroxy-7-oxoheptanoyl-[acyl-carrier protein] | cytosol | 3.1.1.85 | - | -
RXN-11484 | L-Alanine + H+ + 7-Hydroxy-7-oxoheptanoyl-[acyl-carrier protein] => CO2 + 8-Amino-7-oxononanoate + ACP | cytosol | 2.3.1.47 | - | -
S-Adenosyl-L-methionine:8-amino-7-oxononanoate aminotransferase | 8-Amino-7-oxononanoate + S-Adenosyl-L-methionine => 7-8-Diaminononanoate + S-Adenosyl-4-methylthio-2-oxobutanoate | cytosol | 2.6.1.62 | - | -